One subsystem of blankName (kaist-sbml/BtaSBML2964), a genome-scale metabolic model of Homo sapiens: 22 reactions and 22 genes.

- 2-amino-3-oxoadipate + H+ => 5-aminolevulinate + CO2 in the mitochondria. MAR04657 (EC 2.3.1.37), encoded by ALAS1 or CPNE7 or ALAS2. PMID 7592562.
- 2 5-aminolevulinate => H+ + 2 H2O + porphobilinogen in the cytosol. 5-aminolevulinate hydro-lyase (adding 5-aminolevulinate and cyclizing (EC 4.2.1.24), encoded by ALAD. PMID 15144063, 2394940.
- H2O + 4 porphobilinogen => 4 H+ + hydroxymethylbilane + 4 NH3 in the cytosol. porphobilinogen:(4-[2-carboxyethyl]-3-[carboxymethyl]pyrrol-2-yl)methyltransferase (hydrolysing) (EC 2.5.1.61), encoded by HMBS. PMID 1418238.
- hydroxymethylbilane => H2O + uroporphyrinogen III in the cytosol. Hydroxymethylbilane hydro-lyase(cyclizing) (EC 4.2.1.75), encoded by UROS. PMID 3138984, 6466301, 7092213.
- 4 H+ + uroporphyrinogen III => 4 CO2 + coproporphyrinogen III in the cytosol. Uroporphyrinogen-III carboxy-lyase (EC 4.1.1.37), encoded by UROD.
- coproporphyrinogen III + 2 H+ + O2 => 2 CO2 + 2 H2O + protoporphyrinogen IX in the cytosol. Coproporphyrinogen:oxygen oxidoreductase(decarboxylating) (EC 1.3.3.3), encoded by CPOX. PMID 11248690, 16176984, 16239244.
- 3 O2 + protoporphyrinogen IX => 3 H2O2 + protoporphyrin in the cytosol. protoporphyrinogen-IX:oxygen oxidoreductase (EC 1.3.3.4), encoded by PPOX.
- coproporphyrin III + 6 H+ <=> coproporphyrinogen III in the cytosol. MAR04770, no gene assigned. PMID 11281297.
- 6 H+ + uroporphyrin III <=> uroporphyrinogen III in the cytosol. MAR04768, no gene assigned. PMID 11281297.
- 6 H+ + uroporphyrin I <=> uroporphyrinogen III in the cytosol. MAR04769, no gene assigned. PMID 11281297.
- H2O + uroporphyrinogen I <=> hydroxymethylbilane in the cytosol. MAR04771, no gene assigned.
- 3 O2 + protoporphyrinogen IX => 3 H2O2 + protoporphyrin in the mitochondria. protoporphyrinogen-IX:oxygen oxidoreductase (EC 1.3.3.4), encoded by PPOX. PMID 14535846, 16621625, 9578577.
- Fe2+ + protoporphyrin => 2 H+ + heme in the mitochondria. Ferrochelatase, Mitochondrial (EC 4.99.1.1), encoded by FECH. PMID 7983009, 11175906, 11215517, 11853551, 11947230, 1624416, 182145, 2310748, 3196293, 3702737, 406931, 6425295, 7309736, 8818224, 9712849, 9808757.
- apocytochrome-C + heme => cytochrome-C in the mitochondria. Cytochrome c apocytochrome-c-lyase (EC 4.4.1.17), encoded by HCCS.
- 4 H+ + uroporphyrinogen I => 4 CO2 + coproporphyrinogen I in the cytosol. Uroporphyrinogen I carboxy-lyase (EC 4.1.1.37), encoded by UROD. PMID 17360334.
- coproporphyrin I + 6 H+ <=> coproporphyrinogen I in the cytosol. MAR04773, no gene assigned. PMID 11281297.
- 4 Fe2+ + 4 H+ + O2 => 4 Fe3+ + 2 H2O in the extracellular. Fe(II):oxygen oxidoreductase (EC 1.16.3.1), encoded by CP or FTH1 or HEPHL1 or FTMT or HPS3 or FXN. PMID 16405854, 2154449, 9162052, 9722559.
- ascorbate + 2 Fe3+ => dehydroascorbic acid + 2 Fe2+ + 2 H+ in the extracellular. MAR06395 (EC 1.-.-.-), encoded by CYBRD1.
- 3 FADH2 + 2 H+ + hemoglobin + 3 O2 => biliverdin + CO + 3 FAD + Fe3+ + globin + 3 H2O in the cytosol. MAR04763 (EC 1.14.99.3), encoded by HMOX1 or HMOX2.
- biliverdin + H+ + NADH => bilirubin + NAD+ in the cytosol. Bilirubin:NAD+ oxidoreductase (EC 1.3.1.24), encoded by BLVRB or BLVRA.
- biliverdin + H+ + NADPH => bilirubin + NADP+ in the cytosol. Bilirubin:NADP+ oxidoreductase (EC 1.5.1.30, 1.3.1.24), encoded by BLVRB or BLVRA.
- globin + heme => hemoglobin in the cytosol. MAR09717, no gene assigned.

Genes: CP, FTH1, HEPHL1, FTMT, HPS3, FXN, ALAS1, CPNE7, ALAS2, ALAD, HMBS, UROS, UROD, CPOX, PPOX, HCCS, HMOX1, HMOX2, BLVRB, BLVRA, CYBRD1, FECH

Subsystem: Porphyrin metabolism